Pentose and glucuronate interconversions - Lactobacillus amylovorus GRL1118
KEGG pathway lay00040
Organism: Lactobacillus amylovorus GRL1118 (Prokaryotes > Bacteria > Bacilli > Lactobacillus)
Derived from the reference map by orthology, which does not show that the pathway is active here.
Class: Metabolism > Carbohydrate metabolism

Reactions:
* D-Glucose 1-phosphate => UDP-glucose. UTP + D-Glucose 1-phosphate <=> Diphosphate + UDP-glucose (R00289, EC 2.7.7.9). Catalysed by UTP--glucose-1-phosphate uridylyltransferase: LAB52_03090, LAB52_08510.
* D-Ribulose 5-phosphate <=> D-Xylulose 5-phosphate (R01529, EC 5.1.3.1). Catalysed by ribulose-phosphate 3-epimerase: LAB52_06780.
